One subsystem of PlantCoreMetabolism v1.3.0 (AnyaLindstromBattle/Thesis), a genome-scale metabolic model of an organism or community that the file does not name: 3 reactions.

1. AMP-DEAMINASE-RXN:NIL, EC 3.5.4.6
   0.7 H+ + AMP + H2O -> 0.3 IMP + 0.7 aIMP + NH3  (cytoplasm)

2. IMP-DEHYDROG-RXN:NIL, EC 1.1.1.205
   0.3 IMP + H2O + 0.7 aIMP + NAD -> 0.93 XANTHOSINE-5-PHOSPHATE + 0.07 aXANTHOSINE-5-PHOSPHATE + 1.63 H+ + NADH  (cytoplasm)

3. ADENOSINE-KINASE-RXN:Adenosine kinase, EC 2.7.1.20
   0.65 ATP + 0.35 aATP + Adenosine -> 0.5 aADP + 0.85 H+ + 0.5 ADP + AMP  (cytoplasm)

Subsystem: salvage pathways of purine nucleosides II (plant)